Exchange and demand reactions in an organism or community that the file does not name
Subsystem of sc_annotated_hierarchical (weilandtd/flux-transfomer), a genome-scale metabolic model of an organism or community that the file does not name. It holds 132 reactions.

Boundary reactions, extracellular space, leaves the system: acetate; ethanol; H2O; H+; glycerol.
Boundary reactions, extracellular space, enters the system: Calcium ion; Copper(II) ion; iron; D-glucose; Potassium ion; Magnesium ion; Manganese(II) ion; ammonium; oxygen; phosphate; sulphate; Zinc(II) ion.
Boundary reactions, extracellular space, both ways: carbon dioxide.
Boundary reactions, no compartment, enters the system: 10-formyl-THF (whole-cell pool); 10-formyl-THF (whole-cell pool); 1-pyrroline-5-carboxylate (whole-cell pool); 1-pyrroline-5-carboxylate (whole-cell pool); 2-oxobutanoate (whole-cell pool); 2-oxobutanoate (whole-cell pool); 2-oxoadipic acid (whole-cell pool); 2-oxoadipic acid (whole-cell pool); 3-methyl-2-oxobutanoate (whole-cell pool); 3-methyl-2-oxobutanoate (whole-cell pool); acetate (whole-cell pool); acetate (whole-cell pool); acetaldehyde (whole-cell pool); acetaldehyde (whole-cell pool); acetyl-CoA (whole-cell pool); acetyl-CoA (whole-cell pool); ADP (whole-cell pool); ADP (whole-cell pool); 2-oxoglutarate (whole-cell pool); 2-oxoglutarate (whole-cell pool); L-alanine (whole-cell pool); L-alanine (whole-cell pool); L-aspartate (whole-cell pool); L-aspartate (whole-cell pool); ATP (whole-cell pool); ATP (whole-cell pool); citrate (whole-cell pool); citrate (whole-cell pool); carbon dioxide (whole-cell pool); carbon dioxide (whole-cell pool); dihydroxyacetone phosphate (whole-cell pool); dihydroxyacetone phosphate (whole-cell pool); ethanol (whole-cell pool); ethanol (whole-cell pool); formate (whole-cell pool); formate (whole-cell pool); fumarate (whole-cell pool); fumarate (whole-cell pool); L-glutamic 5-semialdehyde (whole-cell pool); L-glutamic 5-semialdehyde (whole-cell pool); L-glutamate (whole-cell pool); L-glutamate (whole-cell pool); L-glycine (whole-cell pool); L-glycine (whole-cell pool); glycerol 3-phosphate (whole-cell pool); glycerol 3-phosphate (whole-cell pool); isocitrate (whole-cell pool); isocitrate (whole-cell pool); L-isoleucine (whole-cell pool); L-isoleucine (whole-cell pool); (R)-lactate (whole-cell pool); (R)-lactate (whole-cell pool); (S)-malate (whole-cell pool); (S)-malate (whole-cell pool); 5,10-methenyl-THF (whole-cell pool); 5,10-methenyl-THF (whole-cell pool); 5,10-methylenetetrahydrofolate (whole-cell pool); 5,10-methylenetetrahydrofolate (whole-cell pool); oxaloacetate (whole-cell pool); oxaloacetate (whole-cell pool); ornithine (whole-cell pool); ornithine (whole-cell pool); L-proline (whole-cell pool); L-proline (whole-cell pool); pyruvate (whole-cell pool); pyruvate (whole-cell pool); L-serine (whole-cell pool); L-serine (whole-cell pool); succinate (whole-cell pool); succinate (whole-cell pool); THF (whole-cell pool); THF (whole-cell pool); L-threonine (whole-cell pool); L-threonine (whole-cell pool); L-valine (whole-cell pool); L-valine (whole-cell pool).
Boundary reactions, no compartment, leaves the system: 10-formyl-THF (whole-cell pool); 1-pyrroline-5-carboxylate (whole-cell pool); 2-oxobutanoate (whole-cell pool); 2-oxoadipic acid (whole-cell pool); 3-methyl-2-oxobutanoate (whole-cell pool); acetate (whole-cell pool); acetaldehyde (whole-cell pool); acetyl-CoA (whole-cell pool); ADP (whole-cell pool); 2-oxoglutarate (whole-cell pool); L-alanine (whole-cell pool); L-aspartate (whole-cell pool); ATP (whole-cell pool); citrate (whole-cell pool); carbon dioxide (whole-cell pool); dihydroxyacetone phosphate (whole-cell pool); ethanol (whole-cell pool); formate (whole-cell pool); fumarate (whole-cell pool); L-glutamic 5-semialdehyde (whole-cell pool); L-glutamate (whole-cell pool); L-glycine (whole-cell pool); glycerol 3-phosphate (whole-cell pool); isocitrate (whole-cell pool); L-isoleucine (whole-cell pool); (R)-lactate (whole-cell pool); (S)-malate (whole-cell pool); 5,10-methenyl-THF (whole-cell pool); 5,10-methylenetetrahydrofolate (whole-cell pool); oxaloacetate (whole-cell pool); ornithine (whole-cell pool); L-proline (whole-cell pool); pyruvate (whole-cell pool); L-serine (whole-cell pool); succinate (whole-cell pool); THF (whole-cell pool); L-threonine (whole-cell pool); L-valine (whole-cell pool).